AAA023D18 (celawson87/reverseEcology): Pentose phosphate pathway
Organism: an organism or community that the file does not name
10 reactions and 9 genes.
The model file names no subsystems; reactions are grouped by the subsystem or pathway that their identifiers have in BiGG, VMH, KEGG or MetaCyc, so a group may be only a fragment of its pathway.

reaction | equation | compartment | EC | gene rule | PMID
ATP:D-ribose 5-phosphotransferase | ATP + D-Ribose ⇌ ADP + ribose-5-phosphate | cytosol | 2.7.1.15 | AAA023D18_CDS_936 | -
Sedoheptulose-7-phosphate:D-glyceraldehyde-3-phosphate | Glyceraldehyde3-phosphate + Sedoheptulose7-phosphate ⇌ ribose-5-phosphate + D-Xylulose5-phosphate | cytosol | 2.2.1.1 | AAA023D18_CDS_1054 | -
ATP:D-ribose-5-phosphate pyrophosphotransferase | ATP + ribose-5-phosphate ⇌ AMP + PRPP | cytosol | 2.7.6.1 | AAA023D18_CDS_1392 | -
D-Ribose-5-phosphate ketol-isomerase | ribose-5-phosphate ⇌ D-Ribulose5-phosphate | cytosol | 5.3.1.6 | AAA023D18_CDS_1142 | -
D-Ribulose-5-phosphate 3-epimerase | D-Ribulose5-phosphate ⇌ D-Xylulose5-phosphate | cytosol | 5.1.3.1 | AAA023D18_CDS_1428 | -
Deoxyribokinase | ADP + deoxyribose-5-phosphate ⇌ ATP + Thyminose | cytosol | 2.7.1.15 | AAA023D18_CDS_936 | -
ATP:2-dehydro-3-deoxy-D-gluconate 6-phosphotransferase | ATP + 2-keto-3-deoxygluconate ⇌ ADP + 2-Keto-3-deoxy-6-phosphogluconate | cytosol | 2.7.1.178, 2.7.1.45 | AAA023D18_CDS_923 | -
2-dehydro-3-deoxy-D-gluconate-6-phosphate | 2-Keto-3-deoxy-6-phosphogluconate ⇌ Pyruvate + Glyceraldehyde3-phosphate | cytosol | 4.1.2.-, 4.1.2.14 | AAA023D18_CDS_924 and AAA023D18_CDS_924 | -
Sedoheptulose-7-phosphate:D-glyceraldehyde-3-phosphate | Glyceraldehyde3-phosphate + Sedoheptulose7-phosphate ⇌ D-fructose-6-phosphate + D-Erythrose4-phosphate | cytosol | 2.2.1.2 | AAA023D18_CDS_1055 | -
2-Deoxy-D-ribose-5-phosphate acetaldehyde-lyase | deoxyribose-5-phosphate ⇌ Acetaldehyde + Glyceraldehyde3-phosphate | cytosol | 4.1.2.4 | AAA023D18_CDS_1160 | -

Genes: AAA023D18_CDS_1054, AAA023D18_CDS_1055, AAA023D18_CDS_1428, AAA023D18_CDS_936, AAA023D18_CDS_924, AAA023D18_CDS_923, AAA023D18_CDS_1392, AAA023D18_CDS_1142, AAA023D18_CDS_1160